Glycine, serine and threonine metabolism in Marinomonas mediterranea MMB-1
Subsystem of KBase model GCF_000192865.1, a genome-scale metabolic model of Marinomonas mediterranea MMB-1. It holds 26 reactions and 40 genes.
The model file names no subsystems; reactions are grouped by the subsystem or pathway that their identifiers have in BiGG, VMH, KEGG or MetaCyc, so a group may be only a fragment of its pathway.

1. ATP:L-aspartate 4-phosphotransferase, EC 2.7.2.4
   ATP + L-Aspartate <=> ADP + 4-Phospho-L-aspartate  (cytosol)
   Genes: MARME_RS03775

2. L-Aspartate-4-semialdehyde:NADP+ oxidoreductase (phosphorylating), EC 1.2.1.11
   NADPH + H+ + 4-Phospho-L-aspartate => NADP + Phosphate + L-Aspartate4-semialdehyde  (cytosol)
   Genes: MARME_RS11400

3. L-Homoserine:NAD+ oxidoreductase, EC 1.1.1.3
   NAD + L-Homoserine <=> NADH + H+ + L-Aspartate4-semialdehyde  (cytosol)
   Genes: MARME_RS19940 and MARME_RS03475

4. L-Homoserine:NADP+ oxidoreductase, EC 1.1.1.3
   NADP + L-Homoserine <=> NADPH + H+ + L-Aspartate4-semialdehyde  (cytosol)
   Genes: MARME_RS19940 and MARME_RS03475

5. ATP:(R)-glycerate 3-phosphotransferase, EC 2.7.1.31
   ATP + Glycerate <=> ADP + H+ + 3-Phosphoglycerate  (cytosol)
   Genes: MARME_RS14400

6. 3-Phospho-D-glycerate:NAD+ 2-oxidoreductase, EC 1.1.1.95
   NAD + 3-Phosphoglycerate <=> NADH + H+ + 3-Phosphonooxypyruvate  (cytosol)
   Genes: MARME_RS20130 and MARME_RS06595 and MARME_RS11995 and MARME_RS10745 and MARME_RS13525

7. 3-Phosphoserine:2-oxoglutarate aminotransferase, EC 2.6.1.52
   2-Oxoglutarate + phosphoserine <=> L-Glutamate + 3-Phosphonooxypyruvate  (cytosol)
   Genes: MARME_RS07355

8. Sarcosine:oxygen oxidoreductase (demethylating), EC 1.5.3.1
   H2O + O2 + Sarcosine => H2O2 + Glycine + Formaldehyde  (cytosol)
   Genes: MARME_RS12195 and MARME_RS08525 and MARME_RS12185 and MARME_RS08535

9. 5,10-Methylenetetrahydrofolate:glycine hydroxymethyltransferase, EC 2.1.2.1
   H2O + Glycine + 5-10-Methylenetetrahydrofolate <=> L-Serine + Tetrahydrofolate  (cytosol)
   Genes: MARME_RS10930

10. L-serine ammonia-lyase, EC 4.2.1.13, 4.3.1.17, 4.3.1.19
   L-Serine => NH3 + Pyruvate  (cytosol)
   Genes: MARME_RS08550

11. L-Serine:pyruvate aminotransferase, EC 2.6.1.51
   Pyruvate + L-Serine <=> L-Alanine + Hydroxypyruvate  (cytosol)
   Genes: MARME_RS00780 and MARME_RS12470

12. L-serine hydro-lyase [adding 1-C-(indol-3-yl)glycerol 3-phosphate; L-tryptophan and glyceraldehyde-3-phosphate-forming], EC 4.2.1.20
   L-Serine + Indoleglycerol phosphate => H2O + L-Tryptophan + Glyceraldehyde3-phosphate  (cytosol)
   Genes: MARME_RS10420 and MARME_RS14480 and MARME_RS10425 and MARME_RS14475

13. S-aminomethyldihydrolipoylprotein:(6S)-tetrahydrofolate aminomethyltransferase (ammonia-forming), EC 2.1.2.10
   Tetrahydrofolate + S-Aminomethyldihydrolipoylprotein => NH3 + 5-10-Methylenetetrahydrofolate + Dihydrolipolprotein  (cytosol)
   Genes: MARME_RS10925 and MARME_RS10935

14. dihydrolipoylprotein:NAD+ oxidoreductase, EC 1.8.1.4
   NAD + Dihydrolipolprotein <=> NADH + H+ + Lipoylprotein  (cytosol)
   Genes: (MARME_RS10920 and MARME_RS10925) or MARME_RS10925

15. glycine:lipoylprotein oxidoreductase (decarboxylating and acceptor-aminomethylating), EC 1.4.4.2
   Glycine + H+ + Lipoylprotein => CO2 + S-Aminomethyldihydrolipoylprotein  (cytosol)
   Genes: MARME_RS10920

16. L-threonine acetaldehyde-lyase (glycine-forming), EC 4.1.2.5
   L-Threonine <=> Glycine + Acetaldehyde  (cytosol)
   Genes: MARME_RS01585

17. Acetyl-CoA:glycine C-acetyltransferase, EC 2.3.1.29
   Acetyl-CoA + Glycine <=> CoA + L-2-Amino-acetoacetate  (cytosol)
   Genes: MARME_RS06475

18. L-Threonine:NAD+ oxidoreductase, EC 1.1.1.103
   NAD + L-Threonine <=> NADH + H+ + L-2-Amino-acetoacetate  (cytosol)
   Genes: MARME_RS03020 and MARME_RS06480

19. ATP:L-homoserine O-phosphotransferase, EC 2.7.1.39
   ATP + L-Homoserine <=> ADP + H+ + O-Phospho-L-homoserine  (cytosol)
   Genes: MARME_RS00985

20. O-phospho-L-homoserine phosphate-lyase (adding water;L-threonine-forming), EC 4.2.3.1, 4.2.99.2
   H2O + O-Phospho-L-homoserine => Phosphate + L-Threonine  (cytosol)
   Genes: MARME_RS03480

21. L-threonine ammonia-lyase (2-oxobutanoate-forming), EC 4.3.1.19
   L-Threonine => NH3 + 2-Oxobutyrate  (cytosol)
   Genes: MARME_RS18840

22. O-phospho-L-serine phosphohydrolase, EC 3.1.3.3
   H2O + phosphoserine => Phosphate + L-Serine  (cytosol)
   Genes: MARME_RS03555 and MARME_RS01690 and MARME_RS05990 and MARME_RS20495

23. D-serine ammonia-lyase, EC 4.3.1.18
   D-Serine => NH3 + Pyruvate  (cytosol)
   Genes: MARME_RS19790

24. choline dehydrogenase, EC 1.1.1.1
   NAD + Choline <=> NADH + H+ + Betaine aldehyde  (cytosol)
   Genes: MARME_RS02350

25. p-cumic alcohol:NAD+ oxidoreductase, EC 1.2.1.8
   H2O + NAD + Betaine aldehyde => NADH + 2 H+ + BET  (cytosol)
   Genes: MARME_RS02355

26. p-Cumic alcohol:NADP+ oxidoreductase, EC 1.2.1.8
   H2O + NADP + Betaine aldehyde => NADPH + 2 H+ + BET  (cytosol)
   Genes: MARME_RS02355